A KEGG organism pathway
Organism: Thermosynechococcus sp. TA-1 (Prokaryotes > Bacteria > Cyanobacteriota > Thermosynechococcus)
Genes are placed on KEGG's reference pathway by orthology. The organism may not use every step.
Only part of this genome's gene assignments is listed here.

## Genes
- JW907_08070: undecaprenyl/decaprenyl-phosphate alpha-N-acetylglucosaminyl 1-phosphate transferase [K02851; EC 2.7.8.33, 2.7.8.35]

The pathway described above: O-Antigen repeat unit biosynthesis - Thermosynechococcus sp. TA-1
KEGG pathway they00542
Class: Metabolism > Glycan biosynthesis and metabolism
